Glycolysis/gluconeogenesis in Streptococcus macedonicus 679
Subsystem of AGORA2 Streptococcus macedonicus 679, a genome-scale metabolic model of Streptococcus macedonicus 679, version 2.01. It holds 23 reactions and 24 genes.

1. Acetyl Coenzyme A Synthetase (ACS), EC 6.2.1.1
   Acetate + ATP + Coenzyme A -> Acetyl-CoA + AMP + Diphosphate  (cytosol)

2. pyruvate dehydrogenase (dihydrolipoamide) reversible (PDHbr), EC 2.3.1.12
   S-Acetyldihydrolipoamide + Coenzyme A <-> Acetyl-CoA + dihydrolipoamide  (cytosol)
   Genes: SMA679_RS04025

3. pyruvate dehydrogenase (dihydrolipoamide dehydrogenase) (PDHc), EC 1.8.1.4
   dihydrolipoamide + Nicotinamide adenine dinucleotide -> proton + lipoamide + Nicotinamide adenine dinucleotide - reduced  (cytosol)
   Genes: SMA679_RS04030 or (SMA679_RS01060 or SMA679_RS01010)

4. alcohol dehydrogenase (ethanol) (ALCD2x), EC 1.1.1.1, 1.1.1.71
   Ethanol + Nicotinamide adenine dinucleotide <-> Acetaldehyde + proton + Nicotinamide adenine dinucleotide - reduced  (cytosol)
   Genes: SMA679_RS09205

5. Enolase (ENO), EC 4.2.1.11
   D-Glycerate 2-phosphate <-> Water + Phosphoenolpyruvate  (cytosol)
   Genes: SMA679_RS07420

6. Pyruvate Kinase (PYK), EC 2.7.1.40
   ADP + proton + Phosphoenolpyruvate -> ATP + Pyruvate  (cytosol)
   Genes: SMA679_RS04540

7. L-Lactate Dehydrogenase (LDH_L), EC 1.1.1.27
   L-lactate + Nicotinamide adenine dinucleotide <-> proton + Nicotinamide adenine dinucleotide - reduced + Pyruvate  (cytosol)
   Genes: SMA679_RS06240 or SMA679_RS05135

8. fructose-1-phosphate kinase (FRUK), EC 2.7.1.56
   ATP + D-Fructose 1-phosphate -> ADP + D-Fructose 1,6-bisphosphate + proton  (cytosol)
   Genes: (SMA679_RS01305 or SMA679_RS05665) and SMA679_RS06065

9. Fructose-Bisphosphate Aldolase (FBA), EC 4.1.2.13
   D-Fructose 1,6-bisphosphate <-> Dihydroxyacetone phosphate + Glyceraldehyde 3-phosphate  (cytosol)
   Genes: SMA679_RS01740

10. Triose-Phosphate Isomerase (TPI), EC 5.3.1.1
   Dihydroxyacetone phosphate <-> Glyceraldehyde 3-phosphate  (cytosol)
   Genes: SMA679_RS07695

11. glyceraldehyde-3-phosphate dehydrogenase (NADP+) irreversible (D_GLY3PRi)
   Glyceraldehyde 3-phosphate + Water + Nicotinamide adenine dinucleotide phosphate -> 3-Phospho-D-glycerate + 2 proton + Nicotinamide adenine dinucleotide phosphate - reduced  (cytosol)
   Genes: SMA679_RS03510

12. Phosphoglycerate Kinase (PGK), EC 2.7.2.3
   3-Phospho-D-glycerate + ATP <-> 3-Phospho-D-glyceroyl phosphate + ADP  (cytosol)
   Genes: SMA679_RS09450

13. Glyceraldehyde-3-Phosphate Dehydrogenase (GAPD), EC 1.2.1.12, 1.2.1.59
   Glyceraldehyde 3-phosphate + Nicotinamide adenine dinucleotide + hydrogenphosphate <-> 3-Phospho-D-glyceroyl phosphate + proton + Nicotinamide adenine dinucleotide - reduced  (cytosol)
   Genes: SMA679_RS09455

14. Phosphoglycerate Mutase (PGM), EC 5.4.2.1, 5.4.2.11, 5.4.2.12
   D-Glycerate 2-phosphate <-> 3-Phospho-D-glycerate  (cytosol)
   Genes: SMA679_RS03145

15. aldose 1-epimerase (glucose), reversible (GALM1r), EC 5.1.3.3
   beta D-glucose <-> D-glucose  (cytosol)
   Genes: SMA679_RS01050

16. Hexokinase (D-Glucose:ATP) (HEX1), EC 2.7.1.1, 2.7.1.2
   ATP + D-glucose -> ADP + D-Glucose 6-phosphate + proton  (cytosol)
   Genes: SMA679_RS02870 or SMA679_RS05680

17. alpha-D-Glucose 6-phosphate ketol-isomerase (G6PI), EC 5.3.1.9
   D-Glucose 6-phosphate <-> beta-D-glucose 6-phosphate  (cytosol)
   Genes: SMA679_RS09750

18. beta-D-Glucose 6-phosphate ketol-isomerase (G6PI3), EC 5.3.1.9
   beta-D-glucose 6-phosphate <-> D-Fructose 6-phosphate  (cytosol)
   Genes: SMA679_RS09750

19. Phosphofructokinase (PFK), EC 2.7.1.11
   ATP + D-Fructose 6-phosphate -> ADP + D-Fructose 1,6-bisphosphate + proton  (cytosol)
   Genes: SMA679_RS04535

20. Glucose-6-Phosphate Isomerase (PGI), EC 5.3.1.9
   D-Glucose 6-phosphate <-> D-Fructose 6-phosphate  (cytosol)
   Genes: SMA679_RS09750

21. Phosphoglucomutase (PGMT), EC 5.4.2.2, 5.4.2.5, 5.4.2.8
   D-Glucose 1-phosphate <-> D-Glucose 6-phosphate  (cytosol)
   Genes: SMA679_RS05100

22. ATPD-glucose 6-phosphotransferase (HEXb), EC 2.7.1.1
   ATP + beta D-glucose -> ADP + beta-D-glucose 6-phosphate + proton  (cytosol)
   Genes: SMA679_RS05680 or SMA679_RS02870

23. Phosphofructokinase (PFK_2), EC 2.7.1.11
   ATP + D-Tagatose 6-phosphate -> ADP + proton + D-Tagatose 1,6-biphosphate  (cytosol)
   Genes: ((SMA679_RS05665 or SMA679_RS01305) and SMA679_RS06065) or SMA679_RS04535

Genes: SMA679_RS09205, SMA679_RS03510, SMA679_RS07420, SMA679_RS01740, SMA679_RS01305, SMA679_RS05665, SMA679_RS06065, SMA679_RS09750, SMA679_RS01050, SMA679_RS09455, SMA679_RS02870, SMA679_RS05680, SMA679_RS06240, SMA679_RS05135, SMA679_RS04025, SMA679_RS04030, SMA679_RS01060, SMA679_RS01010, SMA679_RS04535, SMA679_RS09450, SMA679_RS03145, SMA679_RS05100, SMA679_RS04540, SMA679_RS07695